SRR9220153.asm1 (Gibbons-Lab/2021_microbiome_course_data): Aromatic Compound degradation
Organism: an organism or community that the file does not name
8 reactions and 7 genes.
The model file names no subsystems; reactions are grouped by the subsystem or pathway that their identifiers have in BiGG, VMH, KEGG or MetaCyc, so a group may be only a fragment of its pathway.

- Benzyl alcohol + NAD+ <-> Benzaldehyde + H+ + NADH in the cytosol. Benzyl alcohol dehydrogenase (EC 1.1.1.1, 1.1.1.21, 1.1.1.90), encoded by k141_139_32.
- Benzaldehyde + H2O + NAD+ <-> Benzoate + 2 H+ + NADH in the cytosol. Benzaldehyde dehydrogenase (EC 1.2.1.28, 1.2.1.29), encoded by k141_56_4.
- Fumarate + Toluene <-> Benzylsuccinate in the cytosol. Benzylsuccinate synthase (EC 4.1.99.11), encoded by k141_118_15 and k141_118_16.
- Benzylsuccinate + Succinyl-CoA <-> Benzylsuccinyl-CoA + Succinate in the cytosol. Benzylsuccinate CoA-transferase (EC 2.8.3.15), encoded by k141_181_5.
- Benzylsuccinyl-CoA + FAD <-> FADH2 + E-Phenylitaconyl-CoA in the cytosol. Benzylsuccinyl-CoA dehydrogenase, no gene assigned.
- H2O + E-Phenylitaconyl-CoA <-> (Hydroxymethylphenyl)succinyl-CoA in the cytosol. Phenylitaconyl-CoA hydratase (EC 4.2.1.-), encoded by k141_297_75.
- (Hydroxymethylphenyl)succinyl-CoA + NAD+ <-> H+ + NADH + O-Succinylbenzoyl-CoA in the cytosol. 2-[hydroxy(phenyl)methyl]-succinyl-CoA dehydrogenase, encoded by k141_56_121.
- 4-Hydroxybenzaldehyde + H2O + NAD+ <-> 4-Hydroxybenzoate + 2 H+ + NADH in the cytosol. 4-hydroxybenzaldehyde dehydrogenase (EC 1.2.1.28, 1.2.1.64), encoded by k141_56_4.

Genes: k141_139_32, k141_56_4, k141_181_5, k141_118_15, k141_118_16, k141_56_121, k141_297_75